allComparisonData (diCenzo-GC/Tn-Core): Glycolysis / Gluconeogenesis
Organism: an organism or community that the file does not name
14 reactions and 14 genes.
The model file names no subsystems; reactions are grouped by the subsystem or pathway that their identifiers have in BiGG, VMH, KEGG or MetaCyc, so a group may be only a fragment of its pathway.

1. 2-Phospho-D-glycerate hydro-lyase (rxn00459_c0), EC 4.2.1.11
   2-Phospho-D-glycerate <-> H2O + Phosphoenolpyruvate  (cytosol)
   Genes: smc01028
   Note: PROTEIN_ASSOCIATION:eno;KEGG_RID:R00658;PROTEIN_CLASS:4.2.1.11

2. ATP:pyruvate O2-phosphotransferase (rxn00148_c0), EC 2.7.1.40
   ATP + Pyruvate <-> ADP + Phosphoenolpyruvate  (cytosol)
   Genes: smc04005
   Note: PROTEIN_ASSOCIATION:pykA;KEGG_RID:R00200;PROTEIN_CLASS:2.7.1.40

3. alpha-D-Glucose 1-phosphate 1,6-phosphomutase (rxn00704_c0), EC 5.4.2.2, 5.4.2.5
   Glucose-1-phosphate <-> D-glucose-6-phosphate  (cytosol)
   Genes: smc03925
   Note: PROTEIN_ASSOCIATION:pgm;KEGG_RID:R00959;PROTEIN_CLASS:5.4.2.2

4. alpha-D-Glucose 6-phosphate ketol-isomerase (rxn01977_c0), EC 5.1.3.15, 5.3.1.9
   D-glucose-6-phosphate <-> beta-D-Glucose 6-phosphate  (cytosol)
   Genes: smc02163
   Note: PROTEIN_ASSOCIATION:pgi;KEGG_RID:R02739;PROTEIN_CLASS:5.1.3.15

5. beta-D-Glucose 6-phosphate ketol-isomerase (rxn02380_c0), EC 5.3.1.9
   beta-D-Glucose 6-phosphate <-> D-fructose-6-phosphate  (cytosol)
   Genes: smc02163
   Note: PROTEIN_ASSOCIATION:pgi;KEGG_RID:R03321;PROTEIN_CLASS:5.3.1.9

6. Acetate:CoA ligase (AMP-forming) (rxn00175_c0), EC 6.2.1.1
   H+ + ATP + Acetate + CoA <-> Acetyl-CoA + PPi + AMP  (cytosol)
   Genes: smc04093
   Note: PROTEIN_ASSOCIATION:(acsA1 or smc04095 or smc00741);KEGG_RID:R00235;PROTEIN_CLASS:6.2.1.1

7. acetyl-CoA:enzyme N6-(dihydrolipoyl)lysine S-acetyltransferase (rxn01871_c0), EC 2.3.1.12
   Acetyl-CoA + Dihydrolipoamide <-> CoA + S-Acetyldihydrolipoamide  (cytosol)
   Genes: smc01032
   Note: PROTEIN_ASSOCIATION:pdhB;KEGG_RID:R02569;PROTEIN_CLASS:2.3.1.12

8. 2-(alpha-Hydroxyethyl)thiamine diphosphate:lipoamide (rxn02342_c0), EC 1.2.4.1
   Lipoamide + 2-Hydroxyethyl-ThPP <-> TPP + S-Acetyldihydrolipoamide  (cytosol)
   Genes: smc01031 and smc01030
   Note: PROTEIN_ASSOCIATION:(pdhAb and pdhAa);KEGG_RID:R03270;PROTEIN_CLASS:1.2.4.1

9. pyruvate:thiamin diphosphate acetaldehydetransferase (rxn00011_c0), EC 1.2.4.1, 2.2.1.6, 4.1.1.1
   H+ + Pyruvate + TPP -> CO2 + 2-Hydroxyethyl-ThPP  (cytosol)
   Genes: (smc01431 and smc01430) or (smc01031 and smc01030)
   Note: PROTEIN_ASSOCIATION:((ilvI and ilvH) or (pdhAb and pdhAa));KEGG_RID:R00014;PROTEIN_CLASS:2.2.1.6

10. 2-Phospho-D-glycerate 2,3-phosphomutase (rxn01106_c0), EC 5.4.2.1, 5.4.2.11, 5.4.2.12
   2-Phospho-D-glycerate <-> 3-Phosphoglycerate  (cytosol)
   Genes: smc02838
   Note: PROTEIN_ASSOCIATION:(gpmA or gpmB or sma0527);KEGG_RID:R01518;PROTEIN_CLASS:5.4.2.4

11. ATP:3-phospho-D-glycerate 1-phosphotransferase (rxn01100_c0), EC 2.7.2.3
   H+ + ATP + 3-Phosphoglycerate <-> ADP + 1,3-Bisphospho-D-glycerate  (cytosol)
   Genes: smc03981
   Note: PROTEIN_ASSOCIATION:pgk;KEGG_RID:R01512;PROTEIN_CLASS:2.7.2.3

12. D-Glyceraldehyde-3-phosphate:NADP+ oxidoreductase(phosphorylating) (rxn00782_c0), EC 1.2.1.13, 1.2.1.59
   NADPH + 1,3-Bisphospho-D-glycerate -> NADP + Phosphate + Glyceraldehyde3-phosphate  (cytosol)
   Genes: smc03979
   Note: PROTEIN_ASSOCIATION:gap;KEGG_RID:R01063;PROTEIN_CLASS:1.2.1.13

13. D-Glyceraldehyde-3-phosphate:NAD+ oxidoreductase(phosphorylating) (rxn00781_c0), EC 1.2.1.12, 1.2.1.59
   NAD + Phosphate + Glyceraldehyde3-phosphate <-> NADH + 1,3-Bisphospho-D-glycerate  (cytosol)
   Genes: smc03979
   Note: PROTEIN_ASSOCIATION:gap;KEGG_RID:R01061;PROTEIN_CLASS:1.2.1.13

14. D-Glyceraldehyde-3-phosphate ketol-isomerase (rxn00747_c0), EC 5.3.1.1
   Glyceraldehyde3-phosphate <-> Glycerone-phosphate  (cytosol)
   Genes: smc01023
   Note: PROTEIN_ASSOCIATION:(tpiB or tpiA);KEGG_RID:R01015;PROTEIN_CLASS:5.3.1.1

Genes: smc01028, smc03925, smc02163, smc03979, smc01431, smc01430, smc01031, smc01030, smc04093, smc01032, smc02838, smc04005, smc03981, smc01023